Riboflavin metabolism in Streptococcus mutans OMZ175
Subsystem of 857099.9 (emmamglass/PATHGENN), a genome-scale metabolic model of Streptococcus mutans OMZ175. It holds 5 reactions and 10 genes.
The model file names no subsystems; reactions are grouped by the subsystem or pathway that their identifiers have in BiGG, VMH, KEGG or MetaCyc, so a group may be only a fragment of its pathway.
Identifiers like pchi:PC41400_25605 are KEGG genes, often of other species, which seem to stand in for this genome's matching genes.

1. 5-amino-6-(5-phosphoribitylamino)uracil phosphatase, EC 3.1.3.-, 3.1.3.104
   5-Amino-6--5-phosphoribitylaminouracil + H2O → 4--1-D-Ribitylamino-5-aminouracil + Phosphate  (cytosol)
   Genes: pchi:PC41400_25605 or rox:BV494_22340 or bco:Bcell_4192 or lao:AOX59_18145 or smu:SMU_406c or pof:GS400_19460 or spat:A0O21_04235 or hmn:HM131_02740

2. FAD nucleotidohydrolase, EC 3.6.1.18, 3.6.1.9
   FAD + H2O → FMN + AMP + 2 H+  (cytosol)

3. Fmn Hydrolase, EC 3.1.3.-, 3.1.3.102, 3.1.3.2
   FMN + H2O → Riboflavin + Phosphate + H+  (cytosol)
   Genes: rox:BV494_22340 or spat:A0O21_04235

4. ATP:riboflavin 5'-phosphotransferase, EC 2.7.1.26
   ATP + Riboflavin ⇌ ADP + FMN  (cytosol)
   Genes: smu:SMU_1143c or sbr:SY1_23010

5. ATP:FMN adenylyltransferase, EC 2.7.7.2
   ATP + FMN → FAD + PPi  (cytosol)
   Genes: smu:SMU_1143c or sbr:SY1_23010

Genes: pchi:PC41400_25605, rox:BV494_22340, bco:Bcell_4192, lao:AOX59_18145, smu:SMU_406c, pof:GS400_19460, spat:A0O21_04235, hmn:HM131_02740, smu:SMU_1143c, sbr:SY1_23010